Cholesterol metabolism in Salmonella enterica subsp enterica serovar Enteritidis str 607308 16
Subsystem of AGORA2 Salmonella enterica subsp enterica serovar Enteritidis str 607308 16, a genome-scale metabolic model of Salmonella enterica subsp enterica serovar Enteritidis str 607308 16, version 2.01. It holds 4 reactions and 3 genes.

1. Dimethylallyltranstransferase (DMATT), EC 2.5.1.1
   Dimethylallyl diphosphate + Isopentenyl diphosphate => Geranyl diphosphate + Diphosphate  (cytosol)
   Genes: unknown gene and SEEE0816_RS35890 and SEEE0816_RS24780 and unknown gene
   Rhea 22411; KEGG R01658; MetaNetX MNXR97512

2. Geranyltranstransferase (GRTT), EC 2.5.1.10
   Geranyl diphosphate + Isopentenyl diphosphate => Farnesyl diphosphate + Diphosphate  (cytosol)
   Genes: unknown gene and SEEE0816_RS35890 and SEEE0816_RS24780 and unknown gene
   Rhea 19364; KEGG R02003; MetaNetX MNXR99634

3. Farnesyltranstransferase (FRTT), EC 2.5.1.29
   Farnesyl diphosphate + Isopentenyl diphosphate => 2-trans,6-trans,10-trans-geranylgeranyl diphosphate(3-) + Diphosphate  (cytosol)
   Genes: SEEE0816_RS24780
   MetaNetX MNXR55435

4. Farnesyltranstransferase (Trans, Trans, Cis-Geranylgeranyl Diphosphate-Generating) (FT), EC 2.5.1.-
   Farnesyl diphosphate + Isopentenyl diphosphate => Diphosphate + trans,trans,cis-Geranylgeranyl diphosphate  (cytosol)
   Genes: SEEE0816_RS31255
   MetaNetX MNXR99666

Genes: SEEE0816_RS35890, SEEE0816_RS24780, SEEE0816_RS31255